One subsystem of AGORA2 Lactobacillus reuteri DSM 20016, a genome-scale metabolic model of Lactobacillus reuteri DSM 20016, version 2.01: 11 reactions and 19 genes.
Reactions are grouped by the subsystem they have in other AGORA2 strains.

reaction | equation | compartment | EC | gene rule | PMID
Phosphoacetylglucosamine Mutase | N-acetyl-D-glucosamine 6-phosphate(2-) <=> N-Acetyl-D-glucosamine 1-phosphate | cytoplasm | 5.4.2.3 | FC53_RS04445 or WP_003667146.1 or FC53_RS02215 or WP_003669679.1 | -
UDP-N-Acetylglucosamine Diphosphorylase | N-Acetyl-D-glucosamine 1-phosphate + proton + UTP => Diphosphate + UDP-N-acetyl-alpha-D-glucosamine(2-) | cytoplasm | 2.7.7.23 | FC53_RS02415 and FC53_RS02415 | -
UDP-N-acetylglucosamine 2-epimerase | UDP-N-acetyl-alpha-D-glucosamine(2-) <=> UDP-N-acetyl-D-mannosamine | cytoplasm | 5.1.3.14 | FC53_RS03240 or WP_003667355.1 or FC53_RS06150 or WP_003668689.1 | -
beta-1,4-N-acetylmannosaminyltransferase | UDP-N-acetyl-D-mannosamine + Undecaprenyl diphospho N-acetyl-glucosamine <=> N-Acetyl-beta-D-mannosaminyl-1,4-N-acetyl-D- glucosaminyldiphosphoundecaprenol + proton + UDP | cytoplasm | 2.4.1.187 | - | -
UDP-N-acetyl-D-glucosamine 2-epimerase (Hydrolysis) | Water + UDP-N-acetyl-alpha-D-glucosamine(2-) <=> N-acetyl-D-mannosamine + proton + UDP | cytoplasm | 3.2.1.183, 5.1.3.14, 5.1.3.7 | WP_003667355.1 or FC53_RS06150 or FC53_RS03240 or WP_003668689.1 | -
UDP-N-Acetylglucosamine 4-Epimerase | UDP-N-acetyl-alpha-D-glucosamine(2-) <=> UDP-N-acetyl-D-galactosamine(2-) | cytoplasm | 5.1.3.7 | FC53_RS03105 | -
UDP-N-acetylglucosamine 1-carboxyvinyltransferase (EC 2.5.1.7) | Phosphoenolpyruvate + UDP-N-acetyl-alpha-D-glucosamine(2-) <=> hydrogenphosphate + UDP-N-acetyl-3-O-(1-carboxyvinyl)-D-glucosamine | cytoplasm | 2.5.1.7 | WP_003667561.1 or WP_003667214.1 or FC53_RS08130 or FC53_RS06425 | -
UDPglucosamine 4-epimerase | UDP-glucosamine <=> UDP-galactosamine | cytoplasm | - | FC53_RS03105 | -
UDPgalactopyranose mutase | UDP-D-galactose(2-) => UDP-D-galacto-1,4-furanose | cytoplasm | 5.4.99.9 | FC53_RS06075 or WP_011953527.1 | -
Glucosamine-6-Phosphate Deaminase | D-Glucosamine 6-phosphate + Water => D-Fructose 6-phosphate + Ammonium | cytoplasm | 3.5.99.6 | WP_003673269.1 or FC53_RS09085 | -
Glutamine-Fructose-6-Phosphate Transaminase | D-Fructose 6-phosphate + L-glutamine => D-Glucosamine 6-phosphate + L-glutamate | cytoplasm | 2.6.1.16 | FC53_RS06300 | -

Genes: FC53_RS04445, WP_003667146.1, FC53_RS02215, WP_003669679.1, FC53_RS03105, WP_003673269.1, FC53_RS09085, FC53_RS06300, FC53_RS03240, WP_003667355.1, FC53_RS06150, WP_003668689.1, WP_003667561.1, WP_003667214.1, FC53_RS08130, FC53_RS06425, FC53_RS02415, FC53_RS06075, WP_011953527.1

Subsystem: Aminosugar metabolism